AGORA2 Cutibacterium acnes HL002PA1: Starch and sucrose metabolism
Organism: Cutibacterium acnes HL002PA1
17 reactions and 23 genes.

- cellobiose + H2O → 2 D-glucose in the cytosol. 1,4-beta-D-Glucan glucohydrolase (EC 3.2.1.21), encoded by HMPREF9613_RS04230 or (WP_002517802.1 or HMPREF9613_RS04040).
- H2O + alpha-Methyl-D-glucoside ⇌ D-glucose + methanol in the cytosol. beta-glucosidase (methyl-alpha-D-glucoside) (EC 3.2.1.21), encoded by HMPREF9613_RS04230.
- H2O + beta-Methylglucoside ⇌ D-glucose + methanol in the cytosol. beta-glucosidase (EC 3.2.1.21), encoded by HMPREF9613_RS04230.
- Maltose + phosphate ⇌ beta D-Glucose 1-phosphate + D-glucose in the cytosol. Maltose phosphorylase (EC 2.4.1.8), encoded by HMPREF9613_RS03665 and HMPREF9613_RS03665.
- phosphate + Trehalose ⇌ beta D-Glucose 1-phosphate + D-glucose in the cytosol. alpha,alpha-Trehalose:orthophosphate beta-D-glucosyltransferase (EC 2.4.1.64), encoded by HMPREF9613_RS03665 and HMPREF9613_RS03665.
- 2 Sucrose ⇌ 1F-beta-D-Fructosylsucrose + D-glucose in the cytosol. Sucrose:sucrose 1F-beta-D-fructosyltransferase, encoded by HMPREF9613_RS01675 or WP_002517652.1.
- Glycogen + phosphate → D-Glucose 1-phosphate in the cytosol. glycogen phosphorylase, encoded by HMPREF9613_RS09035 or WP_002517298.1.
- 3-Phospho-D-glyceroyl phosphate + D-Glucose 1-phosphate ⇌ 3-Phospho-D-glycerate + Alpha-D-Glucose 1,6-bisphosphate in the cytosol. 3 phospho D glyceroyl phosphate alpha D glucose 1 phosphate 6 phosphotransferase, encoded by HMPREF9613_RS08970 or WP_032500014.1 or WP_002519750.1.
- D-Glucose 6-phosphate + UDPglucose → H+ + alpha,alpha-Trehalose 6-phosphate + UDP in the cytosol. alpha,alpha-trehalose-phosphate synthase (UDP-forming) (EC 2.4.1.15), encoded by HMPREF9613_RS04380.
- H2O + alpha,alpha-Trehalose 6-phosphate → phosphate + Trehalose in the cytosol. trehalose-phosphatase (EC 3.1.3.12), encoded by HMPREF9613_RS04375.
- Trehalose ⇌ Maltose in the cytosol. maltose trehalose isomerase (EC 5.4.99.16), encoded by (HMPREF9613_RS03640 or WP_002523988.1) or (WP_002515157.1 or HMPREF9613_RS06050).
- Maltose + maltotriose → D-glucose + Maltotetraose in the cytosol. Amylomaltase (maltotriose) (EC 2.4.1.25), encoded by HMPREF9613_RS01685.
- Maltose + Maltotetraose → D-glucose + maltopentaose in the cytosol. Amylomaltase (maltotetraose) (EC 2.4.1.25), encoded by HMPREF9613_RS01685.
- Maltose + maltopentaose → D-glucose + Maltohexaose in the cytosol. Amylomaltase (maltopentaose) (EC 2.4.1.25), encoded by HMPREF9613_RS01685.
- Maltose + Maltohexaose → D-glucose + maltoheptaose in the cytosol. Amylomaltase (maltohexaose) (EC 2.4.1.25), encoded by HMPREF9613_RS01685.
- H2O + Maltose → 2 D-glucose in the cytosol. Alpha-Glucosidase (EC 3.2.1.20), encoded by HMPREF9613_RS09515 or (HMPREF9613_RS00730 or WP_002524762.1).
- H2O + Trehalose → 2 D-glucose in the cytosol. Alpha, Alpha-Trehalase (EC 3.2.1.28), encoded by WP_002529344.1 or HMPREF9613_RS09510.